Fischerella-sp-NIES-3754 (paromita98/RECONSTRUCTION-OF-GENOME-SCALE-METABOLIC-MODEL): gluconeogenesis III
Organism: an organism or community that the file does not name
19 reactions and 11 genes.

- NAD + L-Malate ⇌ H+ + NADH + Oxaloacetate in the cytosol. (S)-malate:NAD+ oxidoreductase (EC 1.1.1.37), encoded by NZ_AP017305_1_1055208_1056068. KEGG R00342; MetaNetX MNXR101439.
- 2-Phospho-D-glycerate ⇌ H2O + Phosphoenolpyruvate in the cytosol. 2-phospho-D-glycerate hydro-lyase (phosphoenolpyruvate-forming) (EC 4.2.1.11), encoded by NZ_AP017305_1_2260896_2262164. KEGG R00658; MetaNetX MNXR97932.
- H2O + D-fructose-1,6-bisphosphate → Phosphate + D-fructose-6-phosphate in the cytosol. D-Fructose-1,6-bisphosphate 1-phosphohydrolase (EC 3.1.3.11), encoded by NZ_AP017305_1_1195966_1194950 or NZ_AP017305_1_263090_264124. KEGG R00762; MetaNetX MNXR106670.
- D-glucose-6-phosphate ⇌ D-fructose-6-phosphate in the cytosol. D-glucose-6-phosphate aldose-ketose-isomerase (EC 5.3.1.9), encoded by NZ_AP017305_1_88318_89850. KEGG R00771; MetaNetX MNXR106678.
- beta-D-Glucose 6-phosphate ⇌ D-fructose-6-phosphate in the cytosol. beta-D-Glucose 6-phosphate ketol-isomerase (EC 5.3.1.9), encoded by NZ_AP017305_1_88318_89850.
- D-fructose-1,6-bisphosphate ⇌ Glycerone-phosphate + Glyceraldehyde3-phosphate in the cytosol. D-fructose-1,6-bisphosphate D-glyceraldehyde-3-phosphate-lyase (glycerone-phosphate-forming) (EC 4.1.2.13, 4.1.2.7), encoded by NZ_AP017305_1_3474520_3475569. KEGG R01068; MetaNetX MNXR99459.
- Glyceraldehyde3-phosphate ⇌ Glycerone-phosphate in the cytosol. D-glyceraldehyde-3-phosphate aldose-ketose-isomerase (EC 5.3.1.1), encoded by NZ_AP017305_1_2296793_2297515. KEGG R01015; MetaNetX MNXR104918.
- Sedoheptulose 1,7-bisphosphate ⇌ Glycerone-phosphate + D-Erythrose4-phosphate in the cytosol. Sedoheptulose 1,7-bisphosphate D-glyceraldehyde-3-phosphate-lyase (EC 4.1.2.13, 4.1.2.7), encoded by NZ_AP017305_1_3474520_3475569. KEGG R01829; MetaNetX MNXR99461.
- D-fructose-1-phosphate ⇌ Glycerone-phosphate + D-Glyceraldehyde in the cytosol. D-Fructose 1-phosphate D-glyceraldehyde-3-phosphate-lyase (EC 4.1.2.13, 4.1.2.7), encoded by NZ_AP017305_1_3474520_3475569. KEGG R02568; MetaNetX MNXR99460.
- 1,6-di-O-phosphonato-beta-D-fructofuranose ⇌ Glycerone-phosphate + Glyceraldehyde3-phosphate in the cytosol. beta-D-fructose-1,6-bisphosphate D-glyceraldehyde-3-phosphate-lyase (glycerone-phosphate-forming) (EC 4.1.2.13, 4.1.2.7), encoded by NZ_AP017305_1_3474520_3475569.
- Phosphate + NAD + Glyceraldehyde3-phosphate ⇌ H+ + NADH + 1,3-Bisphospho-D-glycerate in the cytosol. D-Glyceraldehyde-3-phosphate:NAD+ oxidoreductase(phosphorylating) (EC 1.2.1.12), encoded by NZ_AP017305_1_2259329_2258310 or NZ_AP017305_1_4234134_4235123. KEGG R01061; MetaNetX MNXR100040.
- 3-Phosphoglycerate + ATP ⇌ ADP + 1,3-Bisphospho-D-glycerate in the cytosol. ATP:3-phospho-D-glycerate 1-phosphotransferase (EC 2.7.2.3), encoded by NZ_AP017305_1_3258890_3260086. KEGG R01512; MetaNetX MNXR102538.
- H2O + DPG → Phosphate + 2 H+ + 3-Phosphoglycerate in the cytosol. 2,3-bisphospho-D-glycerate 2-phosphohydrolase (EC 5.4.2.11, 3.1.3.13), no gene assigned.
- 2-Phospho-D-glycerate ⇌ 3-Phosphoglycerate in the cytosol. 2-Phospho-D-glycerate 2,3-phosphomutase (EC 5.4.2.12), encoded by NZ_AP017305_1_5186995_5185463. KEGG R01518; MetaNetX MNXR102547.
- D-glucose-6-phosphate ⇌ beta-D-Glucose 6-phosphate in the cytosol. alpha-D-Glucose 6-phosphate ketol-isomerase (EC 5.3.1.9), encoded by NZ_AP017305_1_88318_89850.
- 3-Phospho-D-erythronate ⇌ H2O + Phosphoenol-4-deoxy-3-tetrulosonate in the cytosol. 3-Phospho-D-erythronate hydro-lyase (EC 4.2.1.11), encoded by NZ_AP017305_1_2260896_2262164. KEGG R04206; MetaNetX MNXR108733.
- 6-O-phosphonato-alpha-D-glucopyranose ⇌ 6-O-phosphonato-beta-D-fructofuranose in the cytosol. alpha-D-Glucose 6-phosphate ketol-isomerase (EC 5.3.1.9), encoded by NZ_AP017305_1_88318_89850.
- H2O + 1,6-di-O-phosphonato-beta-D-fructofuranose → Phosphate + 6-O-phosphonato-beta-D-fructofuranose in the cytosol. beta-D-Fructose 1,6-bisphosphate 1-phosphohydrolase (EC 3.1.3.11), encoded by NZ_AP017305_1_1195966_1194950 or NZ_AP017305_1_263090_264124.
- H2O + 1,6-di-O-phosphonato-beta-D-fructofuranose → Phosphate + D-fructose-6-phosphate in the cytosol. Fructose-bisphosphatase (EC 3.1.3.11), encoded by NZ_AP017305_1_1195966_1194950 or NZ_AP017305_1_263090_264124.